Others in Escherichia coli DEC4C
Subsystem of AGORA2 Escherichia coli DEC4C, a genome-scale metabolic model of Escherichia coli DEC4C, version 2.01. It holds 5 reactions and 7 genes.

1. Carnityl-CoA dehydratse (CRNCDH), EC 4.2.1.149
   L-Carnitinyl-CoA <=> crotonobetainyl-CoA + Water  (cytosol)
   Genes: WP_001310172.1 or BC28_RS00895

2. 2,3-dihydroxybenzoate adenylate synthase (DHBS), EC 2.7.7.58
   2,3-Dihydroxybenzoate + ATP + proton => (2,3-Dihydroxybenzoyl)adenylate + Diphosphate  (cytosol)
   Genes: BC28_RS22750

3. Protein arginine iminohydrolase (PARGIH)
   L-Arginyl-Protein + Water + proton <=> Ammonium + Protein L-citrulline  (cytosol)
   Genes: BC28_RS23070

4. NADPH protein-disulfide oxidoreductase (PRODTHLOX)
   Nicotinamide adenine dinucleotide phosphate + Protein dithiol <=> proton + Nicotinamide adenine dinucleotide phosphate - reduced + Protein disulfide  (cytosol)
   Genes: BC28_RS02235

5. triphosphoribosyl-dephospho-CoA synthase (TPRDPCOAS)
   ATP + Dephospho-CoA + proton <=> Adenine + 2-(5-triphosphoribosyl)-3-dephospho-CoA  (cytosol)
   Genes: WP_001295473.1 or BC28_RS10910